One subsystem of 574093.3 (emmamglass/Bacterial_Pathogens_GENRE_Database), a genome-scale metabolic model of Streptococcus pneumoniae AP200: 7 reactions and 9 genes.
The model file names no subsystems; reactions are grouped by the subsystem or pathway that their identifiers have in BiGG, VMH, KEGG or MetaCyc, so a group may be only a fragment of its pathway.
Identifiers like pbm:CL52_14600 are KEGG genes, often of other species, which seem to stand in for this genome's matching genes.

1. Nitrobenzene 1,2-Dioxygenase, EC 1.14.-.-
   Nitrobenzol + O2 + 2 H+ <-> Catechol + Nitrite  (cytosol)
   Genes: pbm:CL52_14600

2. vanillin:NAD oxidoreductase, EC 1.2.1.67
   Vanillin + H2O + NAD <-> Vanillate + NADH + 2 H+  (cytosol)
   Genes: pstg:E8M01_18255

3. Benzoyl phosphate phosphohydrolase, EC 3.6.1.7
   Benzoyl phosphate + H2O -> Benzoate + Phosphate + H+  (cytosol)
   Genes: spr:spr1789

4. rxn06609, EC 1.1.99.31
   (S)-4-Hydroxymandelate + A <-> 4-Hydroxybenzoylformate + AH2  (cytosol)
   Genes: bhm:D558_0941

5. (S)-2-Hydroxy-2-Phenylacetate:Acceptor 2-Oxidoreductase, EC 1.1.99.31
   FMN + (S)-Mandelate <-> FMNH2 + Benzoylformate  (cytosol)
   Genes: bhm:D558_0941

6. 4-Nitrophenylphosphatase, EC 3.1.3.1, 3.1.3.2, 3.1.3.41
   4-Nitrophenyl phosphate + H2O <-> PNP + Phosphate  (cytosol)
   Genes: hli:HLI_17305 or spd:SPD_1238

7. Acylamide aminohydrolase, EC 3.5.1.4
   Benzamide + H2O -> NH3 + Benzoate  (cytosol)
   Genes: fbt:D770_25305 or vei:Veis_0353 or lagg:B0E33_10030

Subsystem: Aminobenzoate degradation